One subsystem of AGORA2 Escherichia coli B171, a genome-scale metabolic model of Escherichia coli B171, version 2.01: 4 reactions and 6 genes.

- Adenine + 5-Phospho-alpha-D-ribose 1-diphosphate -> AMP + Diphosphate in the cytosol. Adenine Phosphoribosyltransferase (EC 2.4.2.7, 2.4.2.8), encoded by ECB171_RS18605 or WP_000127356.1.
- Guanine + 5-Phospho-alpha-D-ribose 1-diphosphate -> GMP + Diphosphate in the cytosol. Guanine Phosphoribosyltransferase (EC 2.4.2.22, 2.4.2.7, 2.4.2.8), encoded by ECB171_RS14445 or ECB171_RS10910.
- Hypoxanthine + 5-Phospho-alpha-D-ribose 1-diphosphate -> IMP + Diphosphate in the cytosol. Hypoxanthine Phosphoribosyltransferase (Hypoxanthine) (EC 2.4.2.8), encoded by ECB171_RS14445.
- 5-Phospho-alpha-D-ribose 1-diphosphate + uracil -> Diphosphate + UMP in the cytosol. uracil phosphoribosyltransferase (EC 2.4.2.9), encoded by (WP_001295473.1 or ECB171_RS09330) and unknown gene.

Subsystem: Nucleotide salvage pathway